Glutathione metabolism in Escherichia coli O104 H4 str 11 4522
Subsystem of AGORA2 Escherichia coli O104 H4 str 11 4522, a genome-scale metabolic model of Escherichia coli O104 H4 str 11 4522, version 2.01. It holds 12 reactions and 24 genes.

1. Alanyl Aminopeptidase (Cys-Gly) (AMPTASECG), EC 3.4.11.1, 3.4.11.2, 3.4.11.23, 3.4.13.-, 3.4.13.18
   L-cysteinylglycine + H2O -> L-cysteine + Glycine  (cytosol)
   Genes: (EUIG_RS08570 or WP_001018194.1) or EUIG_RS10060 or EUIG_RS20060 or EUIG_RS04600 or EUIG_RS08105 or EUIG_RS05125 or (EUIG_RS19400 or WP_000133582.1) or (EUIG_RS09700 or EUIG_RS05125)

2. Gamma-Glutamylcysteine Synthetase (GLUCYS), EC 6.3.2.2
   ATP + L-cysteine + L-glutamate -> ADP + gamma-L-Glutamyl-L-cysteine + H+ + phosphate  (cytosol)
   Genes: WP_001130707.1 or WP_000611800.1 or EUIG_RS18725

3. Glutathione Synthetase (GTHS), EC 6.3.2.3
   ATP + gamma-L-Glutamyl-L-cysteine + Glycine -> ADP + Reduced glutathione + H+ + phosphate  (cytosol)
   Genes: WP_000593273.1 or EUIG_RS17370

4. Glutathione: 15-HPETE oxidoreductase (GOR)
   15(S)-HPETE(1-) + 2 Reduced glutathione <-> Oxidized glutathione + H2O + (15S)-15-Hydroxy-5,8,11-cis-13-trans-eicosatetraenoate  (cytosol)
   Genes: WP_001154183.1 or EUIG_RS24120

5. glutathione disulfide reductase (GTHRD), EC 1.8.1.7
   2 Reduced glutathione + NADP+ <-> Oxidized glutathione + H+ + NADPH  (cytosol)
   Genes: WP_000160808.1 or EUIG_RS14255

6. Glutathione Peroxidase (GTHP), EC 1.11.1.9
   2 Reduced glutathione + Hydrogen peroxide -> Oxidized glutathione + 2 H2O  (cytosol)
   Genes: (WP_001154183.1 or EUIG_RS24120) or (WP_001154183.1 or EUIG_RS24120)

7. Glutathione:poly(4-glutamyl-cysteinyl)glycine 4-glutamylcysteinyltransferase (PGCGGCT)
   (gamma-Glutamylcysteine)n-glycine + Reduced glutathione <-> [Glu(-Cys)]n+1-Gly + Glycine  (cytosol)
   Genes: WP_000595090.1

8. 5-Oxoproline Amidohydrolase (ATP-Hydrolysing) (Ir) (OPAHir), EC 3.5.2.9
   5-oxoprolinate + ATP + 2 H2O -> ADP + L-glutamate + H+ + phosphate  (cytosol)
   Genes: EUIG_RS17415 or WP_000105559.1

9. (5-Glutamyl)-peptide:amino-acid 5-glutamyltransferase (5GLUP5T1), EC 2.3.2.2
   L-3-Cyanoalanine + L-glutamate + H+ <-> gamma-Glutamyl-beta-cyanoalanine + H2O  (cytosol)
   Genes: EUIG_RS14640

10. (5-Glutamyl)-peptide:amino-acid 5-glutamyltransferase (5GLUP5T2), EC 2.3.2.2
   L-3-Cyanoalanine + L-glutamate + 2 H+ -> gamma-Glutamyl-3-aminopropiononitrile + CO2 + H2O  (cytosol)
   Genes: EUIG_RS14640

11. Gamma-glutamyltransferase (GGTA), EC 2.3.2.2
   L-cysteinylglycine + L-glutamate -> Reduced glutathione + H2O  (cytosol)
   Genes: EUIG_RS14640

12. trypanothione:hydroperoxide oxidoreductase (TPTHOR)
   N1,N8-Bis(glutathionyl)spermidine + Hydroperoxide <-> H2O + ROH + Trypanothione disulfide  (cytosol)
   Genes: WP_001068682.1